AGORA2 Escherichia coli DEC5A: Fructose and mannose metabolism
Organism: Escherichia coli DEC5A
34 reactions and 62 genes.

1. Alditol:NADP+ 1-oxidoreductase
   Glycitol + NADP+ ⇌ Aldose + H+ + NADPH  (cytosol)
   Genes: WP_001186359.1

2. Alditol:NAD+ 1-oxidoreductase
   Glycitol + NAD+ ⇌ Aldose + H+ + NADH  (cytosol)
   Genes: WP_001186359.1

3. alpha-D-Glucose:NADP+ 1-oxidoreductase
   NADP+ + D-glucitol ⇌ D-glucose + H+ + NADPH  (cytosol)
   Genes: WP_001186359.1

4. xylose isomerase, EC 5.3.1.5
   D-glucose ⇌ D-Fructose  (cytosol)
   Genes: (WP_001149589.1 or ECDEC5A_RS04775) or (ECDEC5A_RS02620 or WP_000789986.1)
   MetaNetX MNXR93649

5. D-Fructose 2-phosphate phosphatase
   beta-D-Fructose 2-phosphate + H2O ⇌ D-Fructose + H+ + phosphate  (cytosol)
   Genes: WP_001302045.1

6. Hexokinase (D-Fructose:ATP), EC 2.7.1.1, 2.7.1.4
   ATP + D-Fructose → ADP + D-Fructose 6-phosphate + H+  (cytosol)
   KEGG R00867; MetaNetX MNXR100614

7. ADP:D-fructose-6-phosphate 1-phosphotransferase
   ADP + D-Fructose 6-phosphate ⇌ AMP + D-Fructose 1,6-bisphosphate + H+  (cytosol)
   Genes: WP_000621639.1 or WP_001418302.1 or ECDEC5A_RS04025

8. mannitol-1-phosphate 5-dehydrogenase, EC 1.1.1.17
   D-Mannitol 1-phosphate + NAD+ ⇌ D-Fructose 6-phosphate + H+ + NADH  (cytosol)
   Genes: (WP_071529147.1 or WP_014640693.1 or ECDEC5A_RS20360 or WP_000645404.1) or (WP_014640693.1 or WP_071529147.1 or WP_000645404.1 or ECDEC5A_RS20360)
   MetaNetX MNXR83262

9. Mannose-6-Phosphate Isomerase, EC 5.3.1.8
   D-Mannose 6-phosphate ⇌ D-Fructose 6-phosphate  (cytosol)
   Genes: WP_001170658.1 or ECDEC5A_RS12790 or ECDEC5A_RS15435 or ECDEC5A_RS12845
   KEGG R01819; MetaNetX MNXR101382

10. sorbitol-6-phosphate dehydrogenase, EC 1.1.1.140
   NAD+ + D-Sorbitol 6-phosphate ⇌ D-Fructose 6-phosphate + H+ + NADH  (cytosol)
   Genes: (ECDEC5A_RS09510 or WP_001195421.1 or ECDEC5A_RS02645) or (ECDEC5A_RS09510 or WP_001195421.1 or ECDEC5A_RS02645)
   MetaNetX MNXR84172

11. Ketohexokinase, EC 2.7.1.3
   ATP + D-Fructose → ADP + D-Fructose 1-phosphate + H+  (cytosol)
   Genes: ECDEC5A_RS02890
   Rhea 18148; KEGG R00866; MetaNetX MNXR100936

12. D-Fructose 1-Phosphate D-Glyceraldehyde-3-Phosphate-Lyase, EC 4.1.2.13
   D-Fructose 1-phosphate ⇌ Dihydroxyacetone phosphate + D-Glyceraldehyde  (cytosol)
   Genes: (ECDEC5A_RS28820 or ECDEC5A_RS08485) or WP_000440765.1
   Rhea 30854; KEGG R02568; MetaNetX MNXR99460

13. L-fuculose 1-phosphate aldolase, EC 4.1.2.17
   L-Fuculose 1-phosphate ⇌ Dihydroxyacetone phosphate + (S)-lactaldehyde  (cytosol)
   Genes: ECDEC5A_RS09090 or ECDEC5A_RS06990
   MetaNetX MNXR82812

14. Rhamnulose-1-phosphate aldolase, EC 4.1.2.19
   L-Rhamnulose 1-phosphate ⇌ Dihydroxyacetone phosphate + (S)-lactaldehyde  (cytosol)
   Genes: WP_001179778.1 or ECDEC5A_RS03295
   MetaNetX MNXR84117

15. Triokinase, EC 2.7.1.28
   ATP + D-Glyceraldehyde → ADP + Glyceraldehyde 3-phosphate + H+  (cytosol)
   Genes: WP_000706350.1 or ECDEC5A_RS21395 or WP_001301934.1
   KEGG R01059; MetaNetX MNXR104940

16. D-mannitol dehydrogenase, EC 1.1.1.67, 1.1.1.11
   D-Mannitol + NAD+ ⇌ D-Fructose + H+ + NADH  (cytosol)
   Genes: WP_001003646.1 or ECDEC5A_RS12585
   MetaNetX MNXR79224

17. alpha-D-mannosyl-3-phosphoglycerate phosphohydrolase
   2-(alpha-D-Mannosyl)-3-phosphoglycerate + H2O ⇌ H+ + 2(alpha-D-Mannosyl)-D-glycerate + phosphate  (cytosol)
   Genes: WP_000213425.1

18. ATP:erythritol 4-phosphotransferase
   ATP + Erythritol ⇌ ADP + D-Erythritol 4-phosphate  (cytosol)
   Genes: ECDEC5A_RS03170 or WP_000136788.1

19. Fructose-2, 6-Bisphosphate 2-Phosphatase, EC 3.1.3.46
   beta-D-fructofuranose 2,6-bisphosphate(4-) + H2O → D-Fructose 6-phosphate + phosphate  (cytosol)
   Genes: ECDEC5A_RS21575
   KEGG R02731; MetaNetX MNXR99466

20. L-fucose isomerase, EC 5.3.1.25
   L-fucose ⇌ L-fuculose  (cytosol)
   Genes: ECDEC5A_RS09080 or WP_001033899.1
   MetaNetX MNXR2192

21. L-fuculokinase, EC 2.7.1.51
   ATP + L-fuculose → ADP + L-Fuculose 1-phosphate + H+  (cytosol)
   Genes: ECDEC5A_RS09075 or WP_000808390.1
   MetaNetX MNXR2193

22. Fucokinase, EC 2.7.1.52
   ATP + L-fucose → ADP + L-Fucose 1-phosphate + H+  (cytosol)
   Genes: ECDEC5A_RS12150 or WP_000091263.1
   MetaNetX MNXR99595

23. Hexokinase (D-Mannose:ATP), EC 2.7.1.1, 2.7.1.7
   ATP + D-Mannose → ADP + H+ + D-Mannose 6-phosphate  (cytosol)
   Rhea 11031; KEGG R01326; MetaNetX MNXR95795

24. Phosphomannomutase, EC 5.4.2.8
   D-Mannose 1-phosphate ⇌ D-Mannose 6-phosphate  (cytosol)
   Genes: ECDEC5A_RS12850 or ECDEC5A_RS12795
   Rhea 11143; KEGG R01818; MetaNetX MNXR101729

25. Mannose-1-Phosphate Guanylyltransferase (GDP), EC 2.7.7.22
   GDP + H+ + D-Mannose 1-phosphate → GDP-alpha-D-mannose(2-) + phosphate  (cytosol)
   Genes: (ECDEC5A_RS12845 or ECDEC5A_RS12790) or (ECDEC5A_RS12790 or ECDEC5A_RS12845)
   Rhea 12908; KEGG R00883; MetaNetX MNXR101376

26. GDP-D-Mannose Dehydratase, EC 4.2.1.47
   GDP-alpha-D-mannose(2-) → GDP-4-dehydro-6-deoxy-alpha-D-mannose(2-) + H2O  (cytosol)
   Genes: ECDEC5A_RS12770 or ECDEC5A_RS12840 or WP_001359329.1 or WP_000048190.1
   Rhea 23823; KEGG R00888; MetaNetX MNXR100377

27. GDP-L-Fucose Synthase, EC 1.1.1.271
   GDP-4-dehydro-6-deoxy-alpha-D-mannose(2-) + H+ + NADPH → GDP-L-fucose(2-) + NADP+  (cytosol)
   Genes: ECDEC5A_RS12875 or ECDEC5A_RS12775
   Rhea 18888; KEGG R05692; MetaNetX MNXR100108

28. Alpha-galactosidase (EC 3.2.1.22)
   H2O + mannotriose (beta-1,4) ⇌ D-Galactose + Melibiose  (cytosol)
   Genes: ECDEC5A_RS02160
   MetaNetX MNXR79744

29. mannitol 1 phosphatase
   H2O + D-Mannitol 1-phosphate → D-Mannitol + phosphate  (cytosol)
   Genes: ECDEC5A_RS18975
   MetaNetX MNXR33003

30. L-rhamnose isomerase, EC 5.3.1.14
   L-Rhamnose ⇌ L-Rhamnulose  (cytosol)
   Genes: (ECDEC5A_RS03290 or WP_001301857.1) or (WP_001301857.1 or ECDEC5A_RS03290)
   MetaNetX MNXR4630

31. rhamnulokinase, EC 2.7.1.5
   ATP + L-Rhamnulose → ADP + H+ + L-Rhamnulose 1-phosphate  (cytosol)
   Genes: ECDEC5A_RS03285 or WP_000144082.1
   MetaNetX MNXR4631

32. salicylaldehyde:NAD+ oxidoreductase
   H2O + NAD+ + Salicylaldehyde ⇌ 2 H+ + NADH + Salicylic acid, o-Hydroxybenzoic acid  (cytosol)
   Genes: WP_000799956.1 or ECDEC5A_RS05630

33. L-sorbose 1-phosphate reductase, EC 1.1.1.-
   NADPH + L-Sorbose 1-phosphate ⇌ NADP+ + D-Sorbitol 6-phosphate  (cytosol)
   Genes: WP_000853209.1 or ECDEC5A_RS02670 or WP_000858545.1
   MetaNetX MNXR59462

34. Xylitol:NADP+ oxidoreductase, EC 1.1.1.179
   NADP+ + xylitol ⇌ H+ + NADPH + aldehydo-D-xylose  (cytosol)
   Genes: WP_001186359.1